EMBL GEMs Rickettsiella grylli: Glycolysis / Gluconeogenesis
Organism: Rickettsiella grylli
14 reactions and 14 genes.
The model file names no subsystems; reactions are grouped by the subsystem or pathway that their identifiers have in BiGG, VMH, KEGG or MetaCyc, so a group may be only a fragment of its pathway.

1. Enolase, EC 4.2.1.11
   D-Glycerate 2-phosphate <-> H2O + Phosphoenolpyruvate  (cytosol)
   Genes: WP_006034888.1

2. Pyruvate kinase, EC 2.7.1.40
   ADP + H+ + Phosphoenolpyruvate -> ATP + Pyruvate  (cytosol)
   Genes: WP_006035359.1 or WP_006035408.1

3. Pyruvate dehydrogenase, EC 2.3.1.12
   CoA + NAD+ + Pyruvate -> Acetyl-CoA + CO2 + NADH  (cytosol)
   Genes: WP_006035188.1 and WP_006035823.1 and WP_050763988.1

4. Hexokinase (D-glucose:ATP), EC 2.7.1.2
   ATP + D-Glucose -> ADP + D-Glucose 6-phosphate + H+  (cytosol)

5. Glucose-6-phosphate isomerase, EC 5.3.1.9
   D-Glucose 6-phosphate <-> D-Fructose 6-phosphate  (cytosol)
   Genes: WP_006035636.1

6. Phosphofructokinase, EC 2.7.1.11
   ATP + D-Fructose 6-phosphate -> ADP + D-Fructose 1,6-bisphosphate + H+  (cytosol)
   Genes: WP_006035929.1

7. Fructose-bisphosphate aldolase, EC 4.1.2.13
   D-Fructose 1,6-bisphosphate <-> Dihydroxyacetone phosphate + Glyceraldehyde 3-phosphate  (cytosol)

8. Triose-phosphate isomerase, EC 5.3.1.1
   Dihydroxyacetone phosphate <-> Glyceraldehyde 3-phosphate  (cytosol)
   Genes: WP_006035750.1

9. Glyceraldehyde-3-phosphate dehydrogenase, EC 1.2.1.59
   Glyceraldehyde 3-phosphate + NAD+ + Phosphate <-> 3-Phospho-D-glyceroyl phosphate + H+ + NADH  (cytosol)
   Genes: WP_006035966.1

10. Phosphoglycerate kinase, EC 2.7.2.3
   3-Phospho-D-glycerate + ATP <-> 3-Phospho-D-glyceroyl phosphate + ADP  (cytosol)
   Genes: WP_006035990.1

11. Phosphoglycerate mutase, EC 5.4.2.12
   D-Glycerate 2-phosphate <-> 3-Phospho-D-glycerate  (cytosol)
   Genes: WP_006035038.1 or WP_040615115.1

12. Glycogen phosphorylase
   Glycogen + Phosphate -> D-Glucose 1-phosphate  (cytosol)

13. Glucose-1-phosphate adenylyltransferase, EC 2.7.7.27
   ATP + D-Glucose 1-phosphate + H+ -> ADPglucose + Diphosphate  (cytosol)
   Genes: WP_040615579.1

14. Glycogen synthase (ADPGlc), EC 2.4.1.21
   ADPglucose -> ADP + Glycogen + H+  (cytosol)

Genes: WP_006034888.1, WP_006035966.1, WP_040615579.1, WP_006035188.1, WP_006035823.1, WP_050763988.1, WP_006035929.1, WP_006035636.1, WP_006035990.1, WP_006035038.1, WP_040615115.1, WP_006035359.1, WP_006035408.1, WP_006035750.1